De Novo Triacylglycerol Biosynthesis TG(22:0/18:0/a-13:0) (SMP0102550, PW103590)

Organism: Mus musculus
Category: Metabolic
Propagated by homology from PW037044

Summary
A triglyceride (TG, triacylglycerol, TAG, or triacylglyceride) is an ester derived from glycerol and three fatty acids. Triglycerides are the main constituents of body fat in humans and other animals, as well as vegetable fat. They are also present in the blood to enable the bidirectional transference of adipose fat and blood glucose from the liver, and are a major component of human skin oils (Wikipedia). De novo biosynthesis of triglycerides is also known as the phosphatidic acid pathway, and it is mainly associated with the liver and adipose tissue. All membrane-localized enzymes are coloured dark green in the image. First, dihydroxyacetone phosphate (or glycerone phosphate) from glycolysis is used by the cytosolic enzyme glycerol-3-phosphate dehydrogenase [NAD(+)] to synthesize sn-glycerol 3-phosphate. Second, the mitochondrial outer membrane enzyme glycerol-3-phosphate acyltransferase esterifies an acyl-group to the sn-1 position of sn-glycerol 3-phosphate to form 1-acyl-sn-glycerol 3-phosphate (lysophosphatidic acid or LPA). The next three steps are localized to the endoplasmic reticulum membrane. The enzyme 1-acyl-sn-glycerol-3-phosphate acyltransferase converts LPA into phosphatidic acid (1,2-diacyl-sn-glycerol 3-phosphate) by esterifying an acyl-group to the sn-2 position of the glycerol backbone. Next, magnesium-dependent phosphatidate phosphatase catalyzes the conversion of phosphatidic acid into diacylglycerol. Last, the enzyme diacylglycerol O-acyltransferase synthesizes triacylglycerol from diacylglycerol and a fatty acyl-CoA.

Reactions and transport
1. NADH + Dihydroxyacetone phosphate + Hydrogen Ion => NAD + Glycerol 3-phosphate; enzyme: Glycerol-3-phosphate dehydrogenase [NAD(+)], cytoplasmic (Gpd1)
2. Docosanoyl-CoA + Glycerol 3-phosphate => Coenzyme A + LPA(22:0/0:0); enzyme: Glycerol-3-phosphate acyltransferase 1, mitochondrial (Gpam)
3. Transport: LPA(22:0/0:0) [Mitochondrial Outer Membrane] => LPA(22:0/0:0) [Endoplasmic Reticulum Membrane]
4. Stearoyl-CoA + LPA(22:0/0:0) => Coenzyme A + PA(22:0/18:0); enzyme: 1-acyl-sn-glycerol-3-phosphate acyltransferase beta (Agpat2)
5. Water + PA(22:0/18:0) => DG(22:0/18:0/0:0) + Phosphate; enzyme: Phosphatidate phosphatase LPIN1 (Lpin1)
6. Anteisotridecanoyl-CoA + DG(22:0/18:0/0:0) => Coenzyme A + TG(22:0/18:0/a-13:0); enzyme: Diacylglycerol O-acyltransferase 1 (Dgat1)

Linked pathways
Glycolysis via Dihydroxyacetone phosphate

Proteins
Diacylglycerol O-acyltransferase 1 (Dgat1, Q9Z2A7); Glycerol-3-phosphate acyltransferase 1, mitochondrial (Gpam, Q61586); Phosphatidate phosphatase LPIN1 (Lpin1, Q91ZP3); 1-acyl-sn-glycerol-3-phosphate acyltransferase beta (Agpat2, Q8K3K7); Glycerol-3-phosphate dehydrogenase [NAD(+)], cytoplasmic (Gpd1, P13707)

Metabolites
Anteisotridecanoyl-CoA; Coenzyme A; DG(22:0/18:0/0:0); Dihydroxyacetone phosphate; Docosanoyl-CoA; Glycerol 3-phosphate; Hydrogen Ion; LPA(22:0/0:0); NAD; NADH; PA(22:0/18:0); Phosphate; Stearoyl-CoA; TG(22:0/18:0/a-13:0); Water

References
PMID 8944226